Path2Models BMID000000140252: Vitamin B6 metabolism
Organism: Syntrophobacter fumaroxidans (strain DSM 10017 / MPOB)
15 reactions and 11 genes.
The model assigns no subsystems; reactions are grouped by the KEGG pathway of their KEGG reaction, so a group may be only a fragment of its pathway. Arrows are two-way because the pipeline did not curate directions.

reaction | equation | compartment | EC | gene rule | PMID
pyridoxine 5'-phosphate synthase | H(+) + 2 H2O + pyridoxine 5'-phosphate(2-) + phosphate ⇌ 3-ammonio-2-oxopropyl phosphate(1-) + 1-deoxy-D-xylulose 5-phosphate(2-) | intracellular | 2.6.99.2 | Sfum_2166 or MetaCyc_GH6P_2204_MONOMER | -
R07406 | 2 H(+) + (2S)-2-amino-3-oxo-4-(phosphonatooxy)butanoate ⇌ 3-ammonio-2-oxopropyl phosphate(1-) + CO(2) | intracellular | 1.1.1.262 | - | -
2-(Acetamidomethylene)succinate amidohydrolase (deaminating, decarboxylating) | H(+) + 2-(acetamidomethylidene)succinate(2-) + 2 H2O ⇌ CO(2) + NH4(+) + 4-oxobutanoate + acetate | intracellular | 3.5.1.29 | - | -
3-Hydroxy-2-methylpyridine-4,5-dicarboxylate 4-carboxy-lyase | H(+) + 5-hydroxy-6-methylpyridine-3,4-dicarboxylate ⇌ CO(2) + 5-hydroxy-6-methylpyridine-3-carboxylate | intracellular | 4.1.1.51 | - | -
3-hydroxy-2-methylpyridine-5-carboxylate,NADPH:oxygen oxidoreductase (decyclizing) | 5-hydroxy-6-methylpyridine-3-carboxylate + dioxygen + NADPH ⇌ 2-(acetamidomethylidene)succinate(2-) + NADP(+) | intracellular | 1.14.12.4 | - | -
4-Pyridoxolactone lactonohydrolase | H(+) + 4-pyridoxate ⇌ 4-pyridoxolactone + H2O | intracellular | 3.1.1.27 | - | -
Pyridoxal:NAD+ 4-oxidoreductase | H(+) + NADH(2-) + 4-pyridoxolactone ⇌ pyridoxal + NAD(+) | intracellular | 1.1.1.107 | MetaCyc_GH6P_1403_MONOMER | -
NAD-dependent threonine 4-phosphate dehydrogenase | 2 H(+) + NADH(2-) + (2S)-2-amino-3-oxo-4-(phosphonatooxy)butanoate ⇌ 4-(phosphonooxy)-L-threonine + NAD(+) | intracellular | 1.1.1.262 | Sfum_1601 or MetaCyc_GH6P_1632_MONOMER | -
4-phospho-D-erythronate:NAD+ 2-oxidoreductase | H(+) + NADH(2-) + (R)-3-hydroxy-2-oxo-4-(phosphonatoooxy)butanoate ⇌ 4-O-phosphonato-D-erythronate(3-) + NAD(+) | intracellular | 1.1.1.290 | MetaCyc_GH6P_3153_MONOMER | -
D-erythrose 4-phosphate:NAD+ oxidoreductase | H2O + D-erythrose 4-phosphate(2-) + NAD(+) ⇌ 2 H(+) + NADH(2-) + 4-O-phosphonato-D-erythronate(3-) | intracellular | 1.2.1.72 | MetaCyc_GH6P_2099_MONOMER | -
O-Phospho-4-hydroxy-L-threonine phospho-lyase (adding water) | H2O + 4-(phosphonooxy)-L-threonine ⇌ 4-hydroxy-L-threonine + phosphate | intracellular | 4.2.3.1 | Sfum_1930 | -
O-Phospho-4-hydroxy-L-threonine:2-oxoglutarate aminotransferase | 2-oxoglutarate + 4-(phosphonooxy)-L-threonine ⇌ (R)-3-hydroxy-2-oxo-4-(phosphonatoooxy)butanoate + L-glutamate | intracellular | 2.6.1.52 | Sfum_2083 or MetaCyc_GH6P_2121_MONOMER | -
Pyridoxine:oxygen oxidoreductase (deaminating) | dioxygen + pyridoxine ⇌ hydrogen peroxide + pyridoxal | intracellular | 1.1.3.12, 1.4.3.5 | - | -
Pyridoxamine:pyruvate aminotransferase | pyruvate + pyridoxaminium(1+) ⇌ pyridoxal + L-alanine zwitterion | intracellular | 2.6.1.30 | MetaCyc_GH6P_2947_MONOMER | -
Pyridoxine 5-phosphate:oxygen oxidoreductase | dioxygen + pyridoxine 5'-phosphate(2-) ⇌ pyridoxal 5'-phosphate + hydrogen peroxide | intracellular | 1.4.3.5 | - | -

Genes: Sfum_1930, Sfum_1601, MetaCyc_GH6P_1632_MONOMER, Sfum_2083, MetaCyc_GH6P_2121_MONOMER, Sfum_2166, MetaCyc_GH6P_2204_MONOMER, MetaCyc_GH6P_2947_MONOMER, MetaCyc_GH6P_3153_MONOMER, MetaCyc_GH6P_2099_MONOMER, MetaCyc_GH6P_1403_MONOMER